Homologous recombination - Candidatus Portiera aleyrodidarum BT-QVLC
KEGG pathway plr03440
Organism: Candidatus Portiera aleyrodidarum BT-QVLC (Prokaryotes > Bacteria > other Gammaproteobacteria > Portiera)
The steps and any description are KEGG's general ones. This genome's genes are matched to them by orthology.
Class: Genetic Information Processing > Replication and repair

Genes:
  pnp (PAQ_140): polyribonucleotide nucleotidyltransferase [K00962; EC 2.7.7.8]
  dnaB (PAQ_129): replicative DNA helicase [K02314; EC 5.6.2.3]
  dnaE (PAQ_177): DNA polymerase III subunit alpha [K02337; EC 2.7.7.7]
